A KEGG organism pathway
Organism: Francisella philomiragia O#319-036 (Prokaryotes > Bacteria > other Gammaproteobacteria > Francisella)
Projected from a reference pathway through KEGG orthologs, so not all of it need apply to this organism.

Reactions
* 2-Carboxy-2,5-dihydro-5-oxofuran-2-acetate => 2-Oxo-2,3-dihydrofuran-5-acetate. 2-Carboxy-2,5-dihydro-5-oxofuran-2-acetate <=> 2-Oxo-2,3-dihydrofuran-5-acetate + CO2 (R03470, EC 4.1.1.44). Catalysed by 4-carboxymuconolactone decarboxylase: LA56_165.
* 1-Hydroxymethylnaphthalene => 1-Naphthaldehyde. 1-Hydroxymethylnaphthalene + NAD+ <=> 1-Naphthaldehyde + NADH + H+ (R06917, EC 1.1.1.1). Catalysed by S-(hydroxymethyl)glutathione dehydrogenase / alcohol dehydrogenase: LA56_1750.
* (2-Naphthyl)methanol => 2-Naphthaldehyde. (2-Naphthyl)methanol + NAD+ <=> 2-Naphthaldehyde + NADH + H+ (R06927, EC 1.1.1.1). Catalysed by S-(hydroxymethyl)glutathione dehydrogenase / alcohol dehydrogenase: LA56_1750.

This pathway is Degradation of aromatic compounds - Francisella philomiragia O#319-036.
KEGG pathway fpm01220
Class: Pathway map
